Cardiolipin Biosynthesis CL(i-13:0/i-21:0/a-21:0/i-20:0) (SMP0059927, PW060873)

Organism: Homo sapiens
Category: Disease

Description
Cardiolipin (CL) is an important component of the inner mitochondrial membrane where it constitutes about 20% of the total lipid composition. It is essential for the optimal function of numerous enzymes that are involved in mitochondrial energy metabolism. (Wikipedia) Cardiolipin biosynthesis occurs mainly in the mitochondria, but there also exists an alternative synthesis route for CDP-diacylglycerol that takes place in the endoplasmic reticulum. This second route may supplement this pathway. All membrane-localized enzymes are coloured dark green in the image. First, dihydroxyacetone phosphate (or glycerone phosphate) from glycolysis is used by the cytosolic enzyme glycerol-3-phosphate dehydrogenase [NAD(+)] to synthesize sn-glycerol 3-phosphate. Second, the mitochondrial outer membrane enzyme glycerol-3-phosphate acyltransferase esterifies an acyl-group to the sn-1 position of sn-glycerol 3-phosphate to form 1-acyl-sn-glycerol 3-phosphate (lysophosphatidic acid or LPA). Third, the enzyme 1-acyl-sn-glycerol-3-phosphate acyltransferase converts LPA into phosphatidic acid (PA or 1,2-diacyl-sn-glycerol 3-phosphate) by esterifying an acyl-group to the sn-2 position of the glycerol backbone. PA is then transferred to the inner mitochondrial membrane to continue cardiolipin synthesis. Fourth, magnesium-dependent phosphatidate cytidylyltransferase catalyzes the conversion of PA into CDP-diacylglycerol. Fifth, CDP-diacylglycerol--glycerol-3-phosphate 3-phosphatidyltransferase synthesizes phosphatidylglycerophosphate (PGP). Sixth, phosphatidylglycerophosphatase and protein-tyrosine phosphatase dephosphorylates PGP to form phosphatidylglycerol (PG). Last, cardiolipin synthase catalyzes the synthesis of cardiolipin by transferring a phosphatidyl group from a second CDP-diacylglycerol to PG. It requires a divalent metal cation cofactor. Newly synthesized cardiolipins undergo remodeling, a process carried out by the enzyme tafazzin. A mutated tafazzin gene disrupts this post-synthetic remodeling and causes Barth syndrome (BTHS), an X-linked human disease (PMID: 16973164). BTHS patients seem to lack acyl specificity and consequently, many potential cardiolipin species can exist (PMID: 16226238).

Proteins
Phosphatidate cytidylyltransferase 2 (CDS2, O95674); Cardiolipin synthase (CRLS1, Q9UJA2); CDP-diacylglycerol--glycerol-3-phosphate 3-phosphatidyltransferase, mitochondrial (PGS1, Q32NB8); Glycerol-3-phosphate acyltransferase 1, mitochondrial (GPAM, Q9HCL2); Glycerol-3-phosphate dehydrogenase [NAD(+)], cytoplasmic (GPD1, P21695); Phosphatidylglycerophosphatase and protein-tyrosine phosphatase 1 (PTPMT1, Q8WUK0); 1-acyl-sn-glycerol-3-phosphate acyltransferase epsilon (AGPAT5, Q9NUQ2)

Metabolites
CDP-DG(a-21:0/i-20:0); CDP-DG(i-13:0/i-21:0); CL(i-13:0/i-21:0/a-21:0/i-20:0); Coenzyme A; Cytidine monophosphate; Cytidine triphosphate; Dihydroxyacetone phosphate; Glycerol 3-phosphate; Hydrogen Ion; Isoheneicosanoyl-CoA; Isotridecanoyl-CoA; LPA(i-13:0/0:0); NAD; NADH; PA(i-13:0/i-21:0); PG(i-13:0/i-21:0); PGP(i-13:0/i-21:0); Phosphate; Pyrophosphate; Water

Reactions and transport
1. NADH + Dihydroxyacetone phosphate + Hydrogen Ion => NAD + Glycerol 3-phosphate; catalysed by Glycerol-3-phosphate dehydrogenase [NAD(+)], cytoplasmic (GPD1)
2. Isotridecanoyl-CoA + Glycerol 3-phosphate => Coenzyme A + LPA(i-13:0/0:0); catalysed by Glycerol-3-phosphate acyltransferase 1, mitochondrial (GPAM)
3. LPA(i-13:0/0:0) + Isoheneicosanoyl-CoA => Coenzyme A + PA(i-13:0/i-21:0); catalysed by 1-acyl-sn-glycerol-3-phosphate acyltransferase epsilon (AGPAT5)
4. Cytidine triphosphate + PA(i-13:0/i-21:0) => CDP-DG(i-13:0/i-21:0) + Pyrophosphate; catalysed by Phosphatidate cytidylyltransferase 2 (CDS2); EC 2.7.7.41
5. CDP-DG(i-13:0/i-21:0) + Glycerol 3-phosphate => Cytidine monophosphate + PGP(i-13:0/i-21:0); catalysed by CDP-diacylglycerol--glycerol-3-phosphate 3-phosphatidyltransferase, mitochondrial (PGS1); EC 2.7.8.5
6. PGP(i-13:0/i-21:0) + Water => PG(i-13:0/i-21:0) + Phosphate; catalysed by Phosphatidylglycerophosphatase and protein-tyrosine phosphatase 1 (PTPMT1)
7. CDP-DG(a-21:0/i-20:0) + PG(i-13:0/i-21:0) => Cytidine monophosphate + CL(i-13:0/i-21:0/a-21:0/i-20:0); catalysed by Cardiolipin synthase (CRLS1)

Linked pathways
Glycolysis via Dihydroxyacetone phosphate

References
PMID 16678169, PMID 21173190, PMID 22409430, PMID 18238778, PMID 16460752, PMID 24549054, PMID 7772607, PMID 14702039, PMID 17974005